One subsystem of 355276.3 (emmamglass/PATHGENN), a genome-scale metabolic model of Leptospira borgpetersenii serovar Hardjo-bovis str. L550: 3 reactions and 7 genes.
The model file names no subsystems; reactions are grouped by the subsystem or pathway that their identifiers have in BiGG, VMH, KEGG or MetaCyc, so a group may be only a fragment of its pathway.
Identifiers like fre:Franean1_6241 are KEGG genes, often of other species, which seem to stand in for this genome's matching genes.

1. 3-Hydroxy-9,10-Secoandrosta-1,3,5(10)-Triene-9,17-Dione,Fmnh2:Oxygen Oxidoreductase, EC 1.14.14.12
   3-HSA + O2 + FMNH2 => FMN + 3,4-Dihydroxy-9,10-secoandrosta-1,3,5(10)-triene-9,17-dione + H2O  (cytosol)
   Genes: fre:Franean1_6241

2. Cholesterol:oxygen oxidoreductase, EC 1.1.3.6
   Cholesterol + O2 => Cholestenone + H2O2  (cytosol)
   Genes: lmay:DPV73_03945 or lwl:FHG68_02725 or lbl:LBL_0185 or lwl:FHG68_02730 or lbl:LBL_2806

3. Cholesterol:Nad+ 3-Oxidoreductase, EC 1.1.1.145, 5.3.3.1
   NAD + Cholesterol <=> NADH + H+ + Cholestenone  (cytosol)
   Genes: mye:AB431_06460

Genes: fre:Franean1_6241, lmay:DPV73_03945, lwl:FHG68_02725, lbl:LBL_0185, lwl:FHG68_02730, lbl:LBL_2806, mye:AB431_06460

Subsystem: Steroid degradation